iEcHS_1320 (pascalaldo/bigg_models_data): Reactions with no subsystem
Organism: an organism or community that the file does not name
19 reactions and 24 genes.

- protein disulfide isomerase II (oxidized) + 2 Reduced glutathione => protein disulfide isomerase II (reduced) + Oxidized glutathione in the periplasm. DsbC:glutathione thiotransferase, encoded by EcHS_A3052.
- fused thiol:disulfide interchange protein (oxidized) + Reduced thioredoxin => fused thiol:disulfide interchange protein (reduced) + Oxidized thioredoxin in the cytosol. DsbD reductase, encoded by (EcHS_A4377 and EcHS_A2739) or (EcHS_A4377 and EcHS_A3997).
- periplasmic disulfide isomerase/thiol-disulphide oxidase (oxidized) + 2 Reduced glutathione => periplasmic disulfide isomerase/thiol-disulphide oxidase (reduced) + Oxidized glutathione in the periplasm. DsbG:glutathione thiotransferase, encoded by EcHS_A0656.
- glutaredoxin (oxidized) + 2 Reduced glutathione => glutaredoxin (reduced) + Oxidized glutathione in the cytosol. glutaredoxin reductase (EC 1.8.4.2), encoded by EcHS_A1187 or EcHS_A3822 or EcHS_A1732 or EcHS_A0952.
- L-Lactate + Ubiquinone-8 => Pyruvate + Ubiquinol-8 in the cytosol. L-Lactate dehydrogenase (ubiquinone), encoded by EcHS_A3817 or (EcHS_A0359 and EcHS_A0360 and EcHS_A0361).
- L-Lactate + Menaquinone 8 => Menaquinol 8 + Pyruvate in the cytosol. L-Lactate dehydrogenase (menaquinone), encoded by EcHS_A3817 or (EcHS_A0359 and EcHS_A0360 and EcHS_A0361).
- 0.000223 10-Formyltetrahydrofolate [cytosol] + 0.000223 2-Demethylmenaquinol 8 [cytosol] + 2.5e-05 [2Fe-2S] iron-sulfur cluster [cytosol] + 0.000248 [4Fe-4S] iron-sulfur cluster [cytosol] + 0.000223 5-Methyltetrahydrofolate [cytosol] + 0.000279 Acetyl-CoA [cytosol] + 0.000223 Adenosylcobalamin [cytosol] + 0.499149 L-Alanine [cytosol] + 0.000223 S-Adenosyl-L-methionine [cytosol] + 0.28742 L-Arginine [cytosol] + 0.234232 L-Asparagine [cytosol] + 0.234232 L-Aspartate [cytosol] + 54.12 ATP [cytosol] + 0.000116 bis-molybdopterin guanine dinucleotide [cytosol] + 2e-06 Biotin [cytosol] + 0.004952 Calcium [cytosol] + 0.000223 chorismate [cytosol] + 0.004952 Chloride [cytosol] + 0.002944 cardiolipin (tetrahexadecanoyl, n-C16:0) [periplasm] + 0.00229 cardiolipin (tetrahexadec-9-enoyl, n-C16:1) [periplasm] + 0.00118 cardiolipin (tetraoctadec-11-enoyl, n-C18:1) [periplasm] + 0.000168 CoA [cytosol] + 2.4e-05 Co2+ [cytosol] + 0.008151 core oligosaccharide lipid A [extracellular space] + 0.129799 CTP [cytosol] + 0.000674 Cu2+ [cytosol] + 0.088988 L-Cysteine [cytosol] + 0.024805 dATP [cytosol] + 0.025612 dCTP [cytosol] + 0.025612 dGTP [cytosol] + 0.024805 dTTP [cytosol] + 0.000223 Enterochelin [cytosol] + 0.000223 FAD [cytosol] + 0.006388 Fe2+ [cytosol] + 0.007428 Fe3+ [cytosol] + 0.255712 L-Glutamine [cytosol] + 0.255712 L-Glutamate [cytosol] + 0.595297 Glycine [cytosol] + 0.154187 Glycogen [cytosol] + 0.000223 Reduced glutathione [cytosol] + 0.209121 GTP [cytosol] + 48.7529 H2O [cytosol] + 0.000223 Heme O [cytosol] + 0.092056 L-Histidine [cytosol] + 0.282306 L-Isoleucine [cytosol] + 0.18569 potassium [cytosol] + 0.437778 L-Leucine [cytosol] + 3e-06 lipoate (protein bound) [cytosol] + 0.333448 L-Lysine [cytosol] + 3.1e-05 Malonyl-CoA [cytosol] + 0.149336 L-Methionine [cytosol] + 0.008253 magnesium [cytosol] + 0.000223 5,10-Methylenetetrahydrofolate [cytosol] + 0.000658 Mn2+ [cytosol] + 7e-06 Molybdate [cytosol] + 7e-06 molybdopterin cytosine dinucleotide [cytosol] + 7e-06 molybdopterin guanine dinucleotide [cytosol] + 0.000223 Menaquinol 8 [cytosol] + 0.001345 two linked disacharide tripeptide murein units (uncrosslinked, middle of chain) [periplasm] + 0.000605 two disacharide linked murein units, tripeptide crosslinked tetrapeptide (A2pm->D-ala) (middle of chain) [periplasm] + 0.005381 two linked disacharide tetrapeptide murein units (uncrosslinked, middle of chain) [periplasm] + 0.005448 two disacharide linked murein units, tetrapeptide corsslinked tetrapeptide (A2pm->D-ala) (middle of chain) [periplasm] + 0.000673 three disacharide linked murein units (tetrapeptide crosslinked tetrapeptide (A2pm->D-ala) & tetrapeptide corsslinked tetrapeptide (A2pm->D-ala)) (middle of chain) [periplasm] + 0.001787 NAD+ [cytosol] + 4.5e-05 NADH [cytosol] + 0.000112 NADP+ [cytosol] + 0.000335 NADPH [cytosol] + 0.012379 Ammonium [cytosol] + 0.000307 nickel [cytosol] + 0.012366 phosphatidylethanolamine (dihexadecanoyl, n-C16:0) [cytosol] + 0.031798 phosphatidylethanolamine (dihexadecanoyl, n-C16:0) [periplasm] + 0.009618 phosphatidylethanolamine (dihexadec-9enoyl, n-C16:1) [cytosol] + 0.024732 phosphatidylethanolamine (dihexadec-9enoyl, n-C16:1) [periplasm] + 0.004957 phosphatidylethanolamine (dioctadec-11-enoyl, n-C18:1) [cytosol] + 0.012747 phosphatidylethanolamine (dioctadec-11-enoyl, n-C18:1) [periplasm] + 0.005707 Phosphatidylglycerol (dihexadecanoyl, n-C16:0) [cytosol] + 0.004892 Phosphatidylglycerol (dihexadecanoyl, n-C16:0) [periplasm] + 0.004439 Phosphatidylglycerol (dihexadec-9-enoyl, n-C16:1) [cytosol] + 0.003805 Phosphatidylglycerol (dihexadec-9-enoyl, n-C16:1) [periplasm] + 0.002288 Phosphatidylglycerol (dioctadec-11-enoyl, n-C18:1) [cytosol] + 0.001961 Phosphatidylglycerol (dioctadec-11-enoyl, n-C18:1) [periplasm] + 0.180021 L-Phenylalanine [cytosol] + 0.000223 Protoheme [cytosol] + 0.214798 L-Proline [cytosol] + 0.03327 Putrescine [cytosol] + 0.000223 Pyridoxal 5'-phosphate [cytosol] + 0.000223 Ubiquinol-8 [cytosol] + 0.000223 Riboflavin [cytosol] + 0.209684 L-Serine [cytosol] + 0.000223 Siroheme [cytosol] + 0.004126 Sulfate [cytosol] + 0.006744 Spermidine [cytosol] + 9.8e-05 Succinyl-CoA [cytosol] + 0.000223 5,6,7,8-Tetrahydrofolate [cytosol] + 0.000223 Thiamine diphosphate [cytosol] + 0.246506 L-Threonine [cytosol] + 0.055234 L-Tryptophan [cytosol] + 0.133993 L-Tyrosine [cytosol] + 5.5e-05 Undecaprenyl diphosphate [cytosol] + 0.140101 UTP [cytosol] + 0.411184 L-Valine [cytosol] + 0.000324 Zinc [cytosol] => 53.95 ADP [cytosol] + 53.95 H+ [cytosol] + 53.9459 Phosphate [cytosol] + 0.749831 Diphosphate [cytosol]. E. coli biomass objective function (iJO1366) - WT - with 53.95 GAM estimate, no gene assigned.
- H2O + Phosphonate => H2 + Phosphate in the periplasm. Phosphonate hydrogenase (periplasm), encoded by EcHS_A0451.
- 2 H+ + 2 Superoxide anion => Hydrogen peroxide + O2 in the periplasm. superoxide dismutase (EC 1.15.1.1), encoded by EcHS_A1723. Closed in the default model.
- H2O + Urocanate => 4-Imidazolone-5-propanoate in the cytosol. urocanate hydratase, no gene assigned. Closed in the default model.
- flavodoxin-oxidized + H+ + NADPH => flavodoxin-reduced + NADP+ in the cytosol. flavodoxin reductase NADPH (EC 1.19.1.1, 1.19.1.), encoded by (EcHS_A0731 and EcHS_A4155) or (EcHS_A3054 and EcHS_A4155).
- 2 Reduced glutathione + Hydrogen peroxide => Oxidized glutathione + 2 H2O in the cytosol. glutathione peroxidase, encoded by EcHS_A1790.
- Octadecenoyl-CoA (n-C18:1CoA) => trans-Octadec-2-enoyl-CoA in the cytosol. Octadecenoyl coa cis trans isomerization, encoded by EcHS_A4069.
- FAD + H+ + NADH => FADH2 + NAD+ in the cytosol. Flavin NAD P H reductase, encoded by EcHS_A4575.
- 3-Methyl-2-oxobutanoate + L-Alanine => Pyruvate + L-Valine in the cytosol. Valine pyruvate aminotransferase, encoded by EcHS_A3775.
- 0.000223 10-Formyltetrahydrofolate [cytosol] + 2.6e-05 [2Fe-2S] iron-sulfur cluster [cytosol] + 0.000223 2-Octaprenyl-6-hydroxyphenol [cytosol] + 0.00026 [4Fe-4S] iron-sulfur cluster [cytosol] + 0.513689 L-Alanine [cytosol] + 0.000223 S-Adenosyl-L-methionine [cytosol] + 0.295792 L-Arginine [cytosol] + 0.241055 L-Asparagine [cytosol] + 0.241055 L-Aspartate [cytosol] + 54.1248 ATP [cytosol] + 0.000122 bis-molybdopterin guanine dinucleotide [cytosol] + 2e-06 Biotin [cytosol] + 0.005205 Calcium [cytosol] + 0.005205 Chloride [cytosol] + 0.000576 CoA [cytosol] + 2.5e-05 Co2+ [cytosol] + 0.133508 CTP [cytosol] + 0.000709 Cu2+ [cytosol] + 0.09158 L-Cysteine [cytosol] + 0.026166 dATP [cytosol] + 0.027017 dCTP [cytosol] + 0.027017 dGTP [cytosol] + 0.026166 dTTP [cytosol] + 0.000223 FAD [cytosol] + 0.006715 Fe2+ [cytosol] + 0.007808 Fe3+ [cytosol] + 0.26316 L-Glutamine [cytosol] + 0.26316 L-Glutamate [cytosol] + 0.612638 Glycine [cytosol] + 0.215096 GTP [cytosol] + 48.6015 H2O [cytosol] + 0.094738 L-Histidine [cytosol] + 0.290529 L-Isoleucine [cytosol] + 0.195193 potassium [cytosol] + 0.019456 KDO(2)-lipid IV(A) [extracellular space] + 0.450531 L-Leucine [cytosol] + 0.343161 L-Lysine [cytosol] + 0.153686 L-Methionine [cytosol] + 0.008675 magnesium [cytosol] + 0.000223 5,10-Methylenetetrahydrofolate [cytosol] + 0.000691 Mn2+ [cytosol] + 7e-06 Molybdate [cytosol] + 0.013894 two disacharide linked murein units, pentapeptide crosslinked tetrapeptide (A2pm->D-ala) (middle of chain) [periplasm] + 0.001831 NAD+ [cytosol] + 0.000447 NADP+ [cytosol] + 0.013013 Ammonium [cytosol] + 0.000323 nickel [cytosol] + 0.017868 phosphatidylethanolamine (dihexadecanoyl, n-C16:0) [cytosol] + 0.045946 phosphatidylethanolamine (dihexadecanoyl, n-C16:0) [periplasm] + 0.054154 phosphatidylethanolamine (dihexadec-9enoyl, n-C16:1) [cytosol] + 0.02106 phosphatidylethanolamine (dihexadec-9enoyl, n-C16:1) [periplasm] + 0.185265 L-Phenylalanine [cytosol] + 0.000223 Protoheme [cytosol] + 0.221055 L-Proline [cytosol] + 0.000223 Pyridoxal 5'-phosphate [cytosol] + 0.000223 Riboflavin [cytosol] + 0.215792 L-Serine [cytosol] + 0.000223 Siroheme [cytosol] + 0.004338 Sulfate [cytosol] + 0.000223 5,6,7,8-Tetrahydrofolate [cytosol] + 0.000223 Thiamine diphosphate [cytosol] + 0.253687 L-Threonine [cytosol] + 0.056843 L-Tryptophan [cytosol] + 0.137896 L-Tyrosine [cytosol] + 5.5e-05 Undecaprenyl diphosphate [cytosol] + 0.144104 UTP [cytosol] + 0.423162 L-Valine [cytosol] + 0.000341 Zinc [cytosol] => 53.95 ADP [cytosol] + 53.95 H+ [cytosol] + 53.9457 Phosphate [cytosol] + 0.773903 Diphosphate [cytosol]. E. coli biomass objective function (iJO1366) - core - with 53.95 GAM estimate, no gene assigned.
- Tetradecenoyl-CoA (n-C14:1CoA) => trans-Tetradec-2-enoyl-CoA in the cytosol. tetradecenoyl coa cis trans isomerization, encoded by EcHS_A4069.
- ATP + dAMP <=> ADP + dADP in the cytosol. adenylate kinase, encoded by EcHS_A0551.
- 2-Hydroxyhepta-2-4-dienedioate + H2O <=> 2,4-Dihydroxyhept-2-enedioate in the cytosol. 2-oxo-hept-3-ene-1,7-dioate hydratase, encoded by EcHS_A4580.